# Degradation of aromatic compounds - Bacillus sp. H15-1
KEGG pathway bach01220
Organism: Bacillus sp. H15-1 (Prokaryotes > Bacteria > Bacilli > Bacillus)
The steps and any description are KEGG's general ones. This genome's genes are matched to them by orthology.
Only part of this genome's gene assignments is listed here.
Class: Pathway map

[Reactions]
gamma-Oxalocrotonate => 2-Hydroxy-2,4-pentadienoate. gamma-Oxalocrotonate <=> 2-Hydroxy-2,4-pentadienoate + CO2 (R02602, EC 4.1.1.77). Catalysed by 2-oxo-3-hexenedioate decarboxylase: BSZ43_19670.
2-Oxo-5-methyl-cis-muconate => 2-Hydroxy-cis-hex-2,4-dienoate. 2-Oxo-5-methyl-cis-muconate <=> 2-Hydroxy-cis-hex-2,4-dienoate + CO2 (R05374, EC 4.1.1.77). Catalysed by 2-oxo-3-hexenedioate decarboxylase: BSZ43_19670.
3,4-Dihydroxyphenylacetate => 2-Hydroxy-5-carboxymethylmuconate semialdehyde. 3,4-Dihydroxyphenylacetate + Oxygen <=> 2-Hydroxy-5-carboxymethylmuconate semialdehyde (R03303, EC 1.13.11.15). Catalysed by 3,4-dihydroxyphenylacetate 2,3-dioxygenase: BSZ43_19660.
